Skeletal Muscle ['T3(81416)'] (ACabbia/tissueModels-distance): Keratan sulfate biosynthesis
Organism: an organism or community that the file does not name
59 reactions and 21 genes.
The model file names no subsystems; reactions are grouped by the subsystem or pathway that their identifiers have in BiGG, VMH, KEGG or MetaCyc, so a group may be only a fragment of its pathway.

1. beta-N-acetylglucosaminylglycopeptide beta-1,4-galactosyltransferase, Golgi
   Core 4 + 2 UDP-D-galactose(2-) -> 2 proton + keratan sulfate II (core 4-linked) biosynthesis, precursor 1 + 2 UDP(3-)  (Golgi apparatus)
   Genes: HGNC:924 or HGNC:925 or HGNC:926 or HGNC:928

2. beta-galactoside alpha-2,3-sialyltransferase
   CMP-N-acetyl-beta-neuraminate(2-) + keratan sulfate II (core 4-linked) biosynthesis, precursor 1 -> CMP(2-) + proton + keratan sulfate II (core 4-linked) boisynthesis, precursor 2  (Golgi apparatus)
   Genes: HGNC:10862 or HGNC:10863 or HGNC:10864

3. N-acetyllactosaminide beta-1,3-N-acetylglucosaminyltransferase, Golgi apparatus
   keratan sulfate II (core 4-linked) boisynthesis, precursor 2 + UDP-N-acetyl-alpha-D-glucosamine(2-) -> proton + keratan sulfate II (core 4-linked) biosynthesis, precursor 3 + UDP(3-)  (Golgi apparatus)
   Genes: HGNC:15683 or HGNC:15629 or HGNC:15685 or HGNC:21727 or HGNC:24139 or HGNC:18811 or HGNC:24139 or HGNC:15629 or HGNC:13528

4. beta-N-acetylglucosaminylglycopeptide beta-1,4-galactosyltransferase, Golgi
   keratan sulfate II (core 4-linked) biosynthesis, precursor 3 + UDP-D-galactose(2-) -> proton + keratan sulfate II (core 4-linked) biosynthesis, precursor 4 + UDP(3-)  (Golgi apparatus)
   Genes: HGNC:924 or HGNC:925 or HGNC:926 or HGNC:928

5. N-acetyllactosaminide beta-1,3-N-acetylglucosaminyltransferase, Golgi apparatus
   keratan sulfate II (core 4-linked) biosynthesis, precursor 4 + UDP-N-acetyl-alpha-D-glucosamine(2-) -> proton + keratan sulfate II (core 4-linked) biosynthesis, precursor 5 + UDP(3-)  (Golgi apparatus)
   Genes: HGNC:15629 or HGNC:15685 or HGNC:15629 or HGNC:24139 or HGNC:18811 or HGNC:24139 or HGNC:21727 or HGNC:15683 or HGNC:13528

6. galactose/N-acetylglucosamine 6-O-sulfotransferase, Golgi apparatus
   keratan sulfate II (core 4-linked) biosynthesis, precursor 5 + 3'-phosphonato-5'-adenylyl sulfate(4-) -> proton + keratan sulfate II (core 4-linked) biosynthesis, precursor 6 + adenosine 3',5'-bismonophosphate(4-)  (Golgi apparatus)
   Genes: HGNC:1970 or HGNC:1972 or HGNC:1973 or HGNC:6938

7. beta-N-acetylglucosaminylglycopeptide beta-1,4-galactosyltransferase, Golgi
   keratan sulfate II (core 4-linked) biosynthesis, precursor 6 + UDP-D-galactose(2-) -> proton + keratan sulfate II (core 4-linked) biosynthesis, precursor 7 + UDP(3-)  (Golgi apparatus)
   Genes: HGNC:924 or HGNC:925 or HGNC:926 or HGNC:928

8. N-acetyllactosaminide beta-1,3-N-acetylglucosaminyltransferase, Golgi apparatus
   keratan sulfate II (core 4-linked) biosynthesis, precursor 7 + UDP-N-acetyl-alpha-D-glucosamine(2-) -> proton + keratan sulfate II (core 4-linked) biosynthesis, precursor 8 + UDP(3-)  (Golgi apparatus)
   Genes: HGNC:15629 or HGNC:15685 or HGNC:15629 or HGNC:24139 or HGNC:18811 or HGNC:24139 or HGNC:21727 or HGNC:15683 or HGNC:13528

9. galactose/N-acetylglucosamine 6-O-sulfotransferase, Golgi apparatus
   keratan sulfate II (core 4-linked) biosynthesis, precursor 8 + 3'-phosphonato-5'-adenylyl sulfate(4-) -> proton + keratan sulfate II (core 4-linked) biosynthesis, precursor 9 + adenosine 3',5'-bismonophosphate(4-)  (Golgi apparatus)
   Genes: HGNC:1970 or HGNC:1972 or HGNC:1973 or HGNC:6938

10. beta-N-acetylglucosaminylglycopeptide beta-1,4-galactosyltransferase, Golgi
   keratan sulfate II (core 4-linked) biosynthesis, precursor 9 + UDP-D-galactose(2-) -> proton + keratan sulfate II (core 4-linked) biosynthesis, precursor 10 + UDP(3-)  (Golgi apparatus)
   Genes: HGNC:924 or HGNC:925 or HGNC:926 or HGNC:928

11. galactose/N-acetylglucosamine 6-O-sulfotransferase, Golgi apparatus
   keratan sulfate II (core 4-linked) biosynthesis, precursor 10 + 3'-phosphonato-5'-adenylyl sulfate(4-) -> proton + keratan sulfate II (core 4-linked) + adenosine 3',5'-bismonophosphate(4-)  (Golgi apparatus)
   Genes: HGNC:1969 or HGNC:1971

12. beta-galactoside alpha-2,3-sialyltransferase (core 2)
   CMP-N-acetyl-beta-neuraminate(2-) + Core 2 -> CMP(2-) + proton + keratan sulfate II (core 2-linked) biosynthesis, precursor 1  (Golgi apparatus)
   Genes: HGNC:10862 or HGNC:10863 or HGNC:10864

13. beta-N-acetylglucosaminylglycopeptide beta-1,4-galactosyltransferase, Golgi
   keratan sulfate II (core 2-linked) biosynthesis, precursor 1 + UDP-D-galactose(2-) -> proton + keratan sulfate II (core 2-linked) biosynthesis, precursor 2 + UDP(3-)  (Golgi apparatus)
   Genes: HGNC:924 or HGNC:925 or HGNC:926 or HGNC:928

14. N-acetyllactosaminide beta-1,3-N-acetylglucosaminyltransferase, Golgi apparatus
   keratan sulfate II (core 2-linked) biosynthesis, precursor 2 + UDP-N-acetyl-alpha-D-glucosamine(2-) -> proton + keratan sulfate II (core 2-linked) biosynthesis, precursor 3 + UDP(3-)  (Golgi apparatus)
   Genes: HGNC:15685 or HGNC:15629 or HGNC:18811 or HGNC:24139 or HGNC:24139 or HGNC:21727 or HGNC:13528 or HGNC:15629 or HGNC:15683

15. beta-N-acetylglucosaminylglycopeptide beta-1,4-galactosyltransferase, Golgi
   keratan sulfate II (core 2-linked) biosynthesis, precursor 3 + UDP-D-galactose(2-) -> proton + keratan sulfate II (core 2-linked) biosynthesis, precursor 4 + UDP(3-)  (Golgi apparatus)
   Genes: HGNC:924 or HGNC:925 or HGNC:926 or HGNC:928

16. N-acetyllactosaminide beta-1,3-N-acetylglucosaminyltransferase, Golgi apparatus
   keratan sulfate II (core 2-linked) biosynthesis, precursor 4 + UDP-N-acetyl-alpha-D-glucosamine(2-) -> proton + keratan sulfate II (core 2-linked) biosynthesis, precursor 5 + UDP(3-)  (Golgi apparatus)
   Genes: HGNC:15683 or HGNC:24139 or HGNC:15685 or HGNC:21727 or HGNC:24139 or HGNC:18811 or HGNC:13528 or HGNC:15629 or HGNC:15629

17. galactose/N-acetylglucosamine 6-O-sulfotransferase, Golgi apparatus
   keratan sulfate II (core 2-linked) biosynthesis, precursor 5 + 3'-phosphonato-5'-adenylyl sulfate(4-) -> proton + keratan sulfate II (core 2-linked) biosynthesis, precursor 6 + adenosine 3',5'-bismonophosphate(4-)  (Golgi apparatus)
   Genes: HGNC:1970 or HGNC:1972 or HGNC:1973 or HGNC:6938

18. beta-N-acetylglucosaminylglycopeptide beta-1,4-galactosyltransferase, Golgi
   keratan sulfate II (core 2-linked) biosynthesis, precursor 6 + UDP-D-galactose(2-) -> proton + keratan sulfate II (core 2-linked) biosynthesis, precursor 7 + UDP(3-)  (Golgi apparatus)
   Genes: HGNC:924 or HGNC:925 or HGNC:926 or HGNC:928

19. N-acetyllactosaminide beta-1,3-N-acetylglucosaminyltransferase, Golgi apparatus
   keratan sulfate II (core 2-linked) biosynthesis, precursor 7 + UDP-N-acetyl-alpha-D-glucosamine(2-) -> proton + keratan sulfate II (core 2-linked) biosynthesis, precursor 8 + UDP(3-)  (Golgi apparatus)
   Genes: HGNC:13528 or HGNC:15685 or HGNC:24139 or HGNC:15629 or HGNC:15683 or HGNC:24139 or HGNC:15629 or HGNC:18811 or HGNC:21727

20. galactose/N-acetylglucosamine 6-O-sulfotransferase, Golgi apparatus
   keratan sulfate II (core 2-linked) biosynthesis, precursor 8 + 3'-phosphonato-5'-adenylyl sulfate(4-) -> proton + keratan sulfate II (core 2-linked) biosynthesis, precursor 9 + adenosine 3',5'-bismonophosphate(4-)  (Golgi apparatus)
   Genes: HGNC:1970 or HGNC:1972 or HGNC:1973 or HGNC:6938

21. beta-N-acetylglucosaminylglycopeptide beta-1,4-galactosyltransferase, Golgi
   keratan sulfate II (core 2-linked) biosynthesis, precursor 9 + UDP-D-galactose(2-) -> proton + keratan sulfate II (core 2-linked) biosynthesis, precursor 10 + UDP(3-)  (Golgi apparatus)
   Genes: HGNC:924 or HGNC:925 or HGNC:926 or HGNC:928

22. galactose/N-acetylglucosamine 6-O-sulfotransferase, Golgi apparatus
   keratan sulfate II (core 2-linked) biosynthesis, precursor 10 + 3'-phosphonato-5'-adenylyl sulfate(4-) -> proton + keratan sulfate II (core 2-linked) + adenosine 3',5'-bismonophosphate(4-)  (Golgi apparatus)
   Genes: HGNC:1969 or HGNC:1971

23. beta-galactoside alpha-2,3-sialyltransferase (complex N-glycan)
   CMP-N-acetyl-beta-neuraminate(2-) + {[galactosyl-(1,4)-N-Acetyl-glucosaminyl-(1,2)-mannosyl-(1,3)-],[N-acetyl-glucosaminyl-(1,2)-mannosyl-(1,6)-]mannosyl-(1,4)-N-acetyl-glucosaminyl-(1,4)-[fucosyl-(1,6)]-N-acetyl-glucosaminyl}asparagine -> CMP(2-) + proton + keratan sulfate I biosynthesis, precursor 1  (Golgi apparatus)
   Genes: HGNC:10866

24. N-acetyllactosaminide beta-1,3-N-acetylglucosaminyltransferase, Golgi apparatus
   keratan sulfate I biosynthesis, precursor 1 + UDP-N-acetyl-alpha-D-glucosamine(2-) -> proton + keratan sulfate I biosynthesis, precursor 2 + UDP(3-)  (Golgi apparatus)
   Genes: HGNC:15685 or HGNC:15629 or HGNC:18811 or HGNC:13528 or HGNC:24139 or HGNC:21727 or HGNC:24139 or HGNC:15629 or HGNC:15683

25. beta-N-acetylglucosaminylglycopeptide beta-1,4-galactosyltransferase, Golgi
   keratan sulfate I biosynthesis, precursor 2 + UDP-D-galactose(2-) -> proton + keratan sulfate I biosynthesis, precursor 3 + UDP(3-)  (Golgi apparatus)
   Genes: HGNC:924 or HGNC:925 or HGNC:926 or HGNC:928

26. N-acetyllactosaminide beta-1,3-N-acetylglucosaminyltransferase, Golgi apparatus
   keratan sulfate I biosynthesis, precursor 3 + UDP-N-acetyl-alpha-D-glucosamine(2-) -> proton + keratan sulfate I biosynthesis, precursor 4 + UDP(3-)  (Golgi apparatus)
   Genes: HGNC:15683 or HGNC:24139 or HGNC:15685 or HGNC:21727 or HGNC:24139 or HGNC:18811 or HGNC:13528 or HGNC:15629 or HGNC:15629

27. galactose/N-acetylglucosamine 6-O-sulfotransferase, Golgi apparatus
   keratan sulfate I biosynthesis, precursor 4 + 3'-phosphonato-5'-adenylyl sulfate(4-) -> proton + keratan sulfate I biosynthesis, precursor 5 + adenosine 3',5'-bismonophosphate(4-)  (Golgi apparatus)
   Genes: HGNC:1970 or HGNC:1972 or HGNC:1973 or HGNC:6938

28. beta-N-acetylglucosaminylglycopeptide beta-1,4-galactosyltransferase, Golgi
   keratan sulfate I biosynthesis, precursor 5 + UDP-D-galactose(2-) -> proton + keratan sulfate I biosynthesis, precursor 6 + UDP(3-)  (Golgi apparatus)
   Genes: HGNC:924 or HGNC:925 or HGNC:926 or HGNC:928

29. N-acetyllactosaminide beta-1,3-N-acetylglucosaminyltransferase, Golgi apparatus
   keratan sulfate I biosynthesis, precursor 6 + UDP-N-acetyl-alpha-D-glucosamine(2-) -> proton + keratan sulfate I biosynthesis, precursor 7 + UDP(3-)  (Golgi apparatus)
   Genes: HGNC:15683 or HGNC:24139 or HGNC:15685 or HGNC:21727 or HGNC:24139 or HGNC:18811 or HGNC:13528 or HGNC:15629 or HGNC:15629

30. galactose/N-acetylglucosamine 6-O-sulfotransferase, Golgi apparatus
   keratan sulfate I biosynthesis, precursor 7 + 3'-phosphonato-5'-adenylyl sulfate(4-) -> proton + keratan sulfate I biosynthesis, precursor 8 + adenosine 3',5'-bismonophosphate(4-)  (Golgi apparatus)
   Genes: HGNC:1970 or HGNC:1972 or HGNC:1973 or HGNC:6938

31. beta-N-acetylglucosaminylglycopeptide beta-1,4-galactosyltransferase, Golgi
   keratan sulfate I biosynthesis, precursor 8 + UDP-D-galactose(2-) -> proton + keratan sulfate I biosynthesis, precursor 9 + UDP(3-)  (Golgi apparatus)
   Genes: HGNC:924 or HGNC:925 or HGNC:926 or HGNC:928

32. N-acetyllactosaminide beta-1,3-N-acetylglucosaminyltransferase, Golgi apparatus
   keratan sulfate I biosynthesis, precursor 9 + UDP-N-acetyl-alpha-D-glucosamine(2-) -> proton + keratan sulfate I biosynthesis, precursor 10 + UDP(3-)  (Golgi apparatus)
   Genes: HGNC:15683 or HGNC:24139 or HGNC:15685 or HGNC:21727 or HGNC:24139 or HGNC:18811 or HGNC:13528 or HGNC:15629 or HGNC:15629

33. galactose/N-acetylglucosamine 6-O-sulfotransferase, Golgi apparatus
   keratan sulfate I biosynthesis, precursor 10 + 3'-phosphonato-5'-adenylyl sulfate(4-) -> proton + keratan sulfate I biosynthesis, precursor 11 + adenosine 3',5'-bismonophosphate(4-)  (Golgi apparatus)
   Genes: HGNC:1970 or HGNC:1972 or HGNC:1973 or HGNC:6938

34. beta-N-acetylglucosaminylglycopeptide beta-1,4-galactosyltransferase, Golgi
   keratan sulfate I biosynthesis, precursor 11 + UDP-D-galactose(2-) -> proton + keratan sulfate I biosynthesis, precursor 12 + UDP(3-)  (Golgi apparatus)
   Genes: HGNC:924 or HGNC:925 or HGNC:926 or HGNC:928

35. N-acetyllactosaminide beta-1,3-N-acetylglucosaminyltransferase, Golgi apparatus
   keratan sulfate I biosynthesis, precursor 12 + UDP-N-acetyl-alpha-D-glucosamine(2-) -> proton + keratan sulfate I biosynthesis, precursor 13 + UDP(3-)  (Golgi apparatus)
   Genes: HGNC:15683 or HGNC:24139 or HGNC:15685 or HGNC:21727 or HGNC:24139 or HGNC:18811 or HGNC:13528 or HGNC:15629 or HGNC:15629

36. galactose/N-acetylglucosamine 6-O-sulfotransferase, Golgi apparatus
   keratan sulfate I biosynthesis, precursor 13 + 3'-phosphonato-5'-adenylyl sulfate(4-) -> proton + keratan sulfate I biosynthesis, precursor 14 + adenosine 3',5'-bismonophosphate(4-)  (Golgi apparatus)
   Genes: HGNC:1970 or HGNC:1972 or HGNC:1973 or HGNC:6938

37. beta-N-acetylglucosaminylglycopeptide beta-1,4-galactosyltransferase, Golgi
   keratan sulfate I biosynthesis, precursor 14 + UDP-D-galactose(2-) -> proton + keratan sulfate I biosynthesis, precursor 15 + UDP(3-)  (Golgi apparatus)
   Genes: HGNC:924 or HGNC:925 or HGNC:926 or HGNC:928

38. N-acetyllactosaminide beta-1,3-N-acetylglucosaminyltransferase, Golgi apparatus
   keratan sulfate I biosynthesis, precursor 15 + UDP-N-acetyl-alpha-D-glucosamine(2-) -> proton + keratan sulfate I biosynthesis, precursor 16 + UDP(3-)  (Golgi apparatus)
   Genes: HGNC:21727 or HGNC:15683 or HGNC:13528 or HGNC:24139 or HGNC:15629 or HGNC:24139 or HGNC:15629 or HGNC:15685 or HGNC:18811

39. galactose/N-acetylglucosamine 6-O-sulfotransferase, Golgi apparatus
   keratan sulfate I biosynthesis, precursor 16 + 3'-phosphonato-5'-adenylyl sulfate(4-) -> proton + keratan sulfate I biosynthesis, precursor 17 + adenosine 3',5'-bismonophosphate(4-)  (Golgi apparatus)
   Genes: HGNC:1970 or HGNC:1972 or HGNC:1973 or HGNC:6938

40. beta-N-acetylglucosaminylglycopeptide beta-1,4-galactosyltransferase, Golgi
   keratan sulfate I biosynthesis, precursor 17 + UDP-D-galactose(2-) -> proton + keratan sulfate I biosynthesis, precursor 18 + UDP(3-)  (Golgi apparatus)
   Genes: HGNC:924 or HGNC:925 or HGNC:926 or HGNC:928

41. N-acetyllactosaminide beta-1,3-N-acetylglucosaminyltransferase, Golgi apparatus
   keratan sulfate I biosynthesis, precursor 18 + UDP-N-acetyl-alpha-D-glucosamine(2-) -> proton + keratan sulfate I biosynthesis, precursor 19 + UDP(3-)  (Golgi apparatus)
   Genes: HGNC:15683 or HGNC:15629 or HGNC:15685 or HGNC:21727 or HGNC:24139 or HGNC:18811 or HGNC:24139 or HGNC:13528 or HGNC:15629

42. galactose/N-acetylglucosamine 6-O-sulfotransferase, Golgi apparatus
   keratan sulfate I biosynthesis, precursor 19 + 3'-phosphonato-5'-adenylyl sulfate(4-) -> proton + keratan sulfate I biosynthesis, precursor 20 + adenosine 3',5'-bismonophosphate(4-)  (Golgi apparatus)
   Genes: HGNC:1970 or HGNC:1972 or HGNC:1973 or HGNC:6938

43. beta-N-acetylglucosaminylglycopeptide beta-1,4-galactosyltransferase, Golgi
   keratan sulfate I biosynthesis, precursor 20 + UDP-D-galactose(2-) -> proton + keratan sulfate I biosynthesis, precursor 21 + UDP(3-)  (Golgi apparatus)
   Genes: HGNC:924 or HGNC:925 or HGNC:926 or HGNC:928

44. N-acetyllactosaminide beta-1,3-N-acetylglucosaminyltransferase, Golgi apparatus
   keratan sulfate I biosynthesis, precursor 21 + UDP-N-acetyl-alpha-D-glucosamine(2-) -> proton + keratan sulfate I biosynthesis, precursor 22 + UDP(3-)  (Golgi apparatus)
   Genes: HGNC:15683 or HGNC:24139 or HGNC:15685 or HGNC:21727 or HGNC:24139 or HGNC:18811 or HGNC:13528 or HGNC:15629 or HGNC:15629

45. galactose/N-acetylglucosamine 6-O-sulfotransferase, Golgi apparatus
   keratan sulfate I biosynthesis, precursor 22 + 3'-phosphonato-5'-adenylyl sulfate(4-) -> proton + keratan sulfate I biosynthesis, precursor 23 + adenosine 3',5'-bismonophosphate(4-)  (Golgi apparatus)
   Genes: HGNC:1970 or HGNC:1972 or HGNC:1973 or HGNC:6938

46. beta-N-acetylglucosaminylglycopeptide beta-1,4-galactosyltransferase, Golgi
   keratan sulfate I biosynthesis, precursor 23 + UDP-D-galactose(2-) -> proton + keratan sulfate I biosynthesis, precursor 24 + UDP(3-)  (Golgi apparatus)
   Genes: HGNC:924 or HGNC:925 or HGNC:926 or HGNC:928

47. N-acetyllactosaminide beta-1,3-N-acetylglucosaminyltransferase, Golgi apparatus
   keratan sulfate I biosynthesis, precursor 24 + UDP-N-acetyl-alpha-D-glucosamine(2-) -> proton + keratan sulfate I biosynthesis, precursor 25 + UDP(3-)  (Golgi apparatus)
   Genes: HGNC:15683 or HGNC:24139 or HGNC:15685 or HGNC:21727 or HGNC:24139 or HGNC:18811 or HGNC:13528 or HGNC:15629 or HGNC:15629

48. galactose/N-acetylglucosamine 6-O-sulfotransferase, Golgi apparatus
   keratan sulfate I biosynthesis, precursor 25 + 3'-phosphonato-5'-adenylyl sulfate(4-) -> proton + keratan sulfate I biosynthesis, precursor 26 + adenosine 3',5'-bismonophosphate(4-)  (Golgi apparatus)
   Genes: HGNC:1970 or HGNC:1972 or HGNC:1973 or HGNC:6938

49. beta-N-acetylglucosaminylglycopeptide beta-1,4-galactosyltransferase, Golgi
   keratan sulfate I biosynthesis, precursor 26 + UDP-D-galactose(2-) -> proton + keratan sulfate I biosynthesis, precursor 27 + UDP(3-)  (Golgi apparatus)
   Genes: HGNC:924 or HGNC:925 or HGNC:926 or HGNC:928

50. N-acetyllactosaminide beta-1,3-N-acetylglucosaminyltransferase, Golgi apparatus
   keratan sulfate I biosynthesis, precursor 27 + UDP-N-acetyl-alpha-D-glucosamine(2-) -> proton + keratan sulfate I biosynthesis, precursor 28 + UDP(3-)  (Golgi apparatus)
   Genes: HGNC:15683 or HGNC:24139 or HGNC:15685 or HGNC:21727 or HGNC:24139 or HGNC:18811 or HGNC:13528 or HGNC:15629 or HGNC:15629

51. galactose/N-acetylglucosamine 6-O-sulfotransferase, Golgi apparatus
   keratan sulfate I biosynthesis, precursor 28 + 3'-phosphonato-5'-adenylyl sulfate(4-) -> proton + keratan sulfate I biosynthesis, precursor 29 + adenosine 3',5'-bismonophosphate(4-)  (Golgi apparatus)
   Genes: HGNC:1970 or HGNC:1972 or HGNC:1973 or HGNC:6938

52. beta-N-acetylglucosaminylglycopeptide beta-1,4-galactosyltransferase, Golgi
   keratan sulfate I biosynthesis, precursor 29 + UDP-D-galactose(2-) -> proton + keratan sulfate I biosynthesis, precursor 30 + UDP(3-)  (Golgi apparatus)
   Genes: HGNC:924 or HGNC:925 or HGNC:926 or HGNC:928

53. N-acetyllactosaminide beta-1,3-N-acetylglucosaminyltransferase, Golgi apparatus
   keratan sulfate I biosynthesis, precursor 30 + UDP-N-acetyl-alpha-D-glucosamine(2-) -> proton + keratan sulfate I biosynthesis, precursor 31 + UDP(3-)  (Golgi apparatus)
   Genes: HGNC:15683 or HGNC:24139 or HGNC:15685 or HGNC:21727 or HGNC:24139 or HGNC:18811 or HGNC:13528 or HGNC:15629 or HGNC:15629

54. galactose/N-acetylglucosamine 6-O-sulfotransferase, Golgi apparatus
   keratan sulfate I biosynthesis, precursor 31 + 3'-phosphonato-5'-adenylyl sulfate(4-) -> proton + keratan sulfate I biosynthesis, precursor 32 + adenosine 3',5'-bismonophosphate(4-)  (Golgi apparatus)
   Genes: HGNC:1970 or HGNC:1972 or HGNC:1973 or HGNC:6938

55. beta-N-acetylglucosaminylglycopeptide beta-1,4-galactosyltransferase, Golgi
   keratan sulfate I biosynthesis, precursor 32 + UDP-D-galactose(2-) -> proton + keratan sulfate I biosynthesis, precursor 33 + UDP(3-)  (Golgi apparatus)
   Genes: HGNC:924 or HGNC:925 or HGNC:926 or HGNC:928

56. N-acetyllactosaminide beta-1,3-N-acetylglucosaminyltransferase, Golgi apparatus
   keratan sulfate I biosynthesis, precursor 33 + UDP-N-acetyl-alpha-D-glucosamine(2-) -> proton + keratan sulfate I biosynthesis, precursor 34 + UDP(3-)  (Golgi apparatus)
   Genes: HGNC:15683 or HGNC:24139 or HGNC:15685 or HGNC:21727 or HGNC:24139 or HGNC:18811 or HGNC:13528 or HGNC:15629 or HGNC:15629

57. galactose/N-acetylglucosamine 6-O-sulfotransferase, Golgi apparatus
   keratan sulfate I biosynthesis, precursor 34 + 3'-phosphonato-5'-adenylyl sulfate(4-) -> proton + keratan sulfate I biosynthesis, precursor 35 + adenosine 3',5'-bismonophosphate(4-)  (Golgi apparatus)
   Genes: HGNC:1970 or HGNC:1972 or HGNC:1973 or HGNC:6938

58. beta-N-acetylglucosaminylglycopeptide beta-1,4-galactosyltransferase, Golgi
   keratan sulfate I biosynthesis, precursor 35 + UDP-D-galactose(2-) -> proton + keratan sulfate I biosynthesis, precursor 36 + UDP(3-)  (Golgi apparatus)
   Genes: HGNC:924 or HGNC:925 or HGNC:926 or HGNC:928

59. galactose/N-acetylglucosamine 6-O-sulfotransferase, Golgi apparatus
   keratan sulfate I biosynthesis, precursor 36 + 3'-phosphonato-5'-adenylyl sulfate(4-) -> proton + keratan sulfate I + adenosine 3',5'-bismonophosphate(4-)  (Golgi apparatus)
   Genes: HGNC:1969 or HGNC:1971

Genes: HGNC:15683, HGNC:15629, HGNC:15685, HGNC:21727, HGNC:24139, HGNC:18811, HGNC:13528, HGNC:924, HGNC:925, HGNC:926, HGNC:928, HGNC:10862, HGNC:10863, HGNC:10864, HGNC:10866, HGNC:1970, HGNC:1972, HGNC:1973, HGNC:6938, HGNC:1969, HGNC:1971